Pyruvate metabolism in Staphylococcus aureus M1521
Subsystem of AGORA2 Staphylococcus aureus M1521, a genome-scale metabolic model of Staphylococcus aureus M1521, version 2.01. It holds 22 reactions and 26 genes.

1. aldehyde dehydrogenase (aminoacetaldehyde, nad[c]) (AACGLYDH), EC 1.2.1.3
   Aminoacetaldehyde + H2O + NAD+ <-> Glycine + 2 H+ + NADH  (cytosol)
   Genes: UEE_RS11690 or UEE_RS12600

2. acetoin dehydrogenase (ACTD), EC 1.1.1.5
   (R)-Acetoin + NAD+ -> Diacetyl + H+ + NADH  (cytosol)
   Genes: UEE_RS16040

3. 2-Oxogluterate synthase (AKGS), EC 1.2.4.2, 1.8.1.4, 2.3.1.61
   CO2 + NADH + Succinyl-CoA -> 2-Oxoglutarate + CoA + NAD+  (cytosol)
   Genes: UEE_RS08660 or UEE_RS08655

4. alcohol dehydrogenase (glycerol) (ALCD19), EC 1.1.1.1
   D-Glyceraldehyde + H+ + NADH <-> Glycerol + NAD+  (cytosol)
   Genes: UEE_RS16150 or UEE_RS04715

5. Dihydroxyacetone phosphotransferase (DHAPT), EC 2.7.1.121
   glycerone + Phosphoenolpyruvate -> Dihydroxyacetone phosphate + Pyruvate  (cytosol)
   Genes: UEE_RS04935 or UEE_RS04935 or UEE_RS04930 or UEE_RS04925

6. D-Lactate Dehydrogenase (LDH_D), EC 1.1.1.28
   D-lactate + NAD+ <-> H+ + NADH + Pyruvate  (cytosol)
   Genes: UEE_RS14740 or UEE_RS14560

7. pyruvate formate lyase (PFL), EC 2.3.1.54
   CoA + Pyruvate -> Acetyl-CoA + Formate  (cytosol)
   Genes: UEE_RS16525 or UEE_RS16530

8. acetaldehyde dehydrogenase (acetylating) (ACALD), EC 1.2.1.10
   Acetaldehyde + CoA + NAD+ <-> Acetyl-CoA + H+ + NADH  (cytosol)
   Genes: UEE_RS16150

9. Acetyl-CoA:carbon-dioxide ligase (ADP-forming) (ACCOACL), EC 6.4.1.2
   Acetyl-CoA + Carboxybiotin-carboxyl-carrier protein -> Holocarboxylase (biotin covalent bound to Lys residue of apoC) + Malonyl-CoA  (cytosol)
   Genes: UEE_RS10430 and UEE_RS10425

10. phosphotransacetylase (PTAr), EC 2.3.1.8
   Acetyl-CoA + phosphate <-> Acetyl phosphate + CoA  (cytosol)
   Genes: UEE_RS04630

11. acetate kinase (ACKr), EC 2.7.2.1
   Acetate + ATP <-> Acetyl phosphate + ADP  (cytosol)
   Genes: UEE_RS10480

12. acylphosphatase (2) (ACYP_2), EC 3.6.1.7
   Acetyl phosphate + H2O -> Acetate + H+ + phosphate  (cytosol)
   Genes: UEE_RS08615

13. pyruvate oxidase (POX), EC 1.2.2.2
   H2O + Pyruvate + Ubiquinone-8 -> Acetate + CO2 + Ubiquinol-8  (cytosol)
   Genes: UEE_RS14640 or UEE_RS14640

14. pyruvate decarboxylase (PYRDC), EC 4.1.1.1
   H+ + Pyruvate -> Acetaldehyde + CO2  (cytosol)
   Genes: UEE_RS16340

15. Hydroxyacylglutathione Hydrolase (GLYOX), EC 3.1.2.6
   H2O + (R)-S-lactoylglutathionate(1-) -> Reduced glutathione + H+ + D-lactate  (cytosol)
   Genes: UEE_RS09595

16. D-Lactate dehydrogenase irreversible (D_LACD), EC 1.1.2.4, 1.1.2.5
   2 Ferricytochrome c + D-lactate -> 2 Ferrocytochrome C + 2 H+ + Pyruvate  (cytosol)
   Genes: UEE_RS14560 or UEE_RS14740

17. D-lactate dehydrogenase (LDH_D2), EC 1.1.2.4
   D-lactate + Ubiquinone-8 -> Pyruvate + Ubiquinol-8  (cytosol)
   Genes: UEE_RS14560 or UEE_RS14740

18. Lactaldehyde Dehydrogenase (LCADi), EC 1.2.1.22
   H2O + (S)-lactaldehyde + NAD+ -> 2 H+ + L-lactate + NADH  (cytosol)
   Genes: UEE_RS16245

19. L-Lactate dehydrogenase, irreversible (L_LACD)
   2 Ferricytochrome c + L-lactate -> 2 Ferrocytochrome C + 2 H+ + Pyruvate  (cytosol)
   Genes: UEE_RS16600 or UEE_RS14950

20. L-Lactate dehydrogenase (ubiquinone) (L_LACD2), EC 1.1.2.3
   L-lactate + Ubiquinone-8 -> Pyruvate + Ubiquinol-8  (cytosol)
   Genes: UEE_RS14950 or UEE_RS16600

21. L-Lactate dehydrogenase (menaquinone) (L_LACD3), EC 1.1.2.3
   L-lactate + Menaquinone 8 -> Menaquinol 8 + Pyruvate  (cytosol)
   Genes: UEE_RS14950 or UEE_RS16600

22. Malic Enzyme (NADP) (ME2), EC 1.1.1.40
   L-malate + NADP+ -> CO2 + NADPH + Pyruvate  (cytosol)
   Genes: UEE_RS10435

Genes: UEE_RS11690, UEE_RS12600, UEE_RS16150, UEE_RS10430, UEE_RS10425, UEE_RS10480, UEE_RS16040, UEE_RS08615, UEE_RS08660, UEE_RS08655, UEE_RS04715, UEE_RS04935, UEE_RS04930, UEE_RS04925, UEE_RS14560, UEE_RS14740, UEE_RS09595, UEE_RS16245, UEE_RS16600, UEE_RS14950, UEE_RS10435, UEE_RS16525, UEE_RS16530, UEE_RS14640, UEE_RS04630, UEE_RS16340